NP_bin_8_pep (JianfengLiu1/Biohydrogen_GEMs_iMeta): genome-scale metabolic model of an organism or community that the file does not name
File NP_bin_8_pep.xml in the GitHub repository JianfengLiu1/Biohydrogen_GEMs_iMeta.

The model has 1020 reactions, 762 metabolites and 274 genes. Metabolites by compartment: cytosol 542, extracellular space 124, periplasm 96.
The model file names no subsystems; reactions are grouped by the subsystem or pathway that their identifiers have in BiGG, VMH, KEGG or MetaCyc, so a group may be only a fragment of its pathway.

Subsystems (reactions, genes):
- Exchange and demand reactions: 125, 0
- Nucleotide Salvage Pathway: 72, 26
- Cofactor and Prosthetic Group Biosynthesis: 63, 33
- Transport, Inner Membrane: 58, 11
- Glycerophospholipid metabolism: 43, 2
- Transport: 42, 18
- Cell Envelope Biosynthesis: 40, 11
- Alternate Carbon Metabolism: 40, 29
- Nucleotide Metabolism: 36, 10
- Murein Recycling: 30, 12
- Transport, extracellular: 23, 5
- Glycolysis / Gluconeogenesis: 20, 17
- Transport, Outer Membrane Porin: 19, 0
- Purine and Pyrimidine Biosynthesis: 17, 15
- Tyrosine, Tryptophan, and Phenylalanine Metabolism: 17, 9
- Reactions with no subsystem: 16, 5
- Methionine Metabolism: 16, 7
- Pyrimidine metabolism: 16, 3
- Valine, leucine, and isoleucine metabolism: 15, 4
- Cofactor and Prosthetic Group Metabolism: 15, 6
- Arginine and proline metabolism: 12, 11
- Threonine and Lysine Metabolism: 11, 7
- Murein Biosynthesis: 11, 5
- Pentose phosphate pathway: 10, 8
- Histidine metabolism: 10, 4
- Folate Metabolism: 9, 7
- Inorganic Ion Transport and Metabolism: 9, 3
- Butanoate metabolism: 8, 3
- Membrane Lipid Metabolism: 8, 6
- Alanine and Aspartate Metabolism: 8, 7
- Metabolite Repair: 8, 1
- Amino Acid Metabolism: 7, 2
- Glycine and Serine Metabolism: 7, 9
- Glutamate metabolism: 7, 4
- Pyruvate metabolism: 6, 7
- Amino acids and related molecules: 6, 2
- Aromatic Compound degradation: 6, 1
- Purine metabolism: 5, 3
- Oxidative Phosphorylation: 5, 5
- Fructose and mannose metabolism: 5, 4
- Fatty acid activation: 5, 1
- Fatty Acid Metabolism: 5, 0
- NAD Metabolism: 5, 4
- PHAs Metabolism: 4, 0
- Secondary transporters: 4, 3
- Cysteine Metabolism: 4, 7
- Lipid Metabolism: 4, 2
- Nitrogen metabolism: 4, 2
- Central Metabolism: 4, 3
- Nucleotides and nucleic acids: 3, 3
- Nucleotides: 3, 1
- Transport, Outer Membrane: 3, 0
- Galactose metabolism: 3, 2
- Valine, leucine and isoleucine degradation: 3, 2
- Stickland Reaction: 3, 1
- Anaplerotic Reactions: 3, 2
- Vitamins and Cofactor Biosynthesis: 3, 0
- Aminosugars metabolism: 2, 0
- Carbohydrate Metabolism: 2, 1
- Riboflavin metabolism: 2, 1
- Selenoamino acid metabolism: 2, 2
- Phenylalanine, tyrosine and tryptophan biosynthesis: 2, 0
- Iron uptake and metabolism: 2, 0
- Folate biosynthesis: 2, 1
- Terpenoid backbone biosynthesis: 2, 1
- Energy Metabolism: 2, 1
- Methylglyoxal Metabolism: 2, 1
- Nicotinate and nicotinamide metabolism: 2, 1
- ATP-driven transport: 2, 1
- Biomass and maintenance functions: 2, 2
- TCA cycle: 2, 2
- Phosphonate and phosphate metabolism: 2, 1
- Purine metabolism (De novo): 2, 1
- Aminosugar metabolism: 2, 2
- Heavy Metal Tolerance: 2, 1
- Urea cycle and metabolism of amino groups: 1, 0
- Aromatic Acid Breakdown: 1, 1
- PHB byosynthesis: 1, 0
- Glycolysis/Gluconeogensis/Butanoate metabolism: 1, 0
- Amino acid metabolism: Valine, Leucine and Isoleucine biosynthesis: 1, 1
- aminophosphonate metabolism: 1, 0
- IMP Biosynthesis: 1, 1
- Transport of unknown mechanism: 1, 0
- Lysine degradation: 1, 2
- Carbon metabolism: 1, 0
- Redox Metabolism: 1, 0
- Lysine biosynthesis: 1, 0
- Fatty acid synthesis: 1, 2
- Glycine, serine and threonine metabolism: 1, 2
- One carbon pool by folate: 1, 1
- Glycerolipid metabolism: 1, 1
- Glyoxylate Metabolism: 1, 1
- Glyoxylate and dicarboxylate metabolism: 1, 1
- Lipids: 1, 4
- Fatty acid elongation: 1, 4
- Citric Acid Cycle: 1, 2
- Starch and sucrose metabolism: 1, 2
- Cofactor and Prosthetic Group Biosynthesis, Terpenoid backbone biosynthesis: 1, 1
- Cysteine and methionine metabolism: 1, 0
- Oxidoreduction of electron transfer metabolites: 1, 3
- Other: 1, 0
- Energy Production and Conversion: 1, 1
- Propanoate metabolism: 1, 1
- PEP-dependent transporter: 1, 0
- Thiamine metabolism: 1, 0
- Amino sugar and nucleotide sugar metabolism: 1, 0
- Channel-type facilitator: 1, 0
- Sulfur metabolism: 1, 0
- Wood Ljungadhl Pathway: 1, 0
- Arginine and proline metabolism;Urea cycle and metabolism of amino groups: 1, 0
- Cofactor and Prosthetic Group Biosynthesis, Pantothenate and CoA Biosynthesis: 1, 0
- Valine, leucine and isoleucine biosynthesis: 1, 0
- Sulfite metabolism: 1, 0
- Cofactor and Prosthetic Group Biosynthesis, Thiamine Metabolism: 1, 0
- Intracellular demand: 1, 0

Biomass reaction Biomass reaction: 0.000223 10-Formyltetrahydrofolate + 0.513689 L-Alanine + 0.000223 S-Adenosyl-L-methionine + 0.295792 L-Arginine + 0.241055 L-Asparagine + 0.241055 L-Aspartate + 54.1248 ATP + 0.005205 Calcium + 0.005205 Chloride + 0.000576 Coenzyme A + 0.0001 Co2+ + 0.133508 CTP + 0.000709 Copper + 0.09158 L-Cysteine + 0.026166 DATP + 0.027017 DCTP + 0.027017 DGTP + 0.026166 DTTP + 0.000223 Flavin adenine dinucleotide oxidized + 0.006715 Fe2+ + 0.007808 Iron (Fe3+) + 0.26316 L-Glutamine + 0.26316 L-Glutamate + 0.612638 Glycine + 0.215096 GTP + 48.6015 H2O + 0.094738 L-Histidine + 0.290529 L-Isoleucine + 0.195193 Potassium + 0.450531 L-Leucine + 0.343161 L-Lysine + 0.153686 L-Methionine + 0.008675 Magnesium + 0.000223 5,10-Methylenetetrahydrofolate + 0.000691 Manganese + 0.0001 Menaquinol 8 + 0.001831 Nicotinamide adenine dinucleotide + 0.000447 Nicotinamide adenine dinucleotide phosphate + 0.185265 L-Phenylalanine + 0.221055 L-Proline + 0.000223 Pyridoxal 5'-phosphate + 0.000223 Riboflavin C17H20N4O6 + 0.215792 L-Serine + 0.004338 Sulfate + 0.000223 5,6,7,8-Tetrahydrofolate + 0.000223 Thiamine diphosphate + 0.253687 L-Threonine + 0.056843 L-Tryptophan + 0.137896 L-Tyrosine + 0.1 Undecaprenyl-diphospho-N-acetylmuramoyl-(N-acetylglucosamine)-L-ala-D-glu-meso-2,6-diaminopimeloyl-D-ala-D-ala + 0.144104 UTP + 0.423162 L-Valine + 0.000341 Zinc => 53.95 ADP + 53.95 H+ + 53.9457 Phosphate + 0.773903 Diphosphate